One subsystem of Glutamicibacter_sp_S15_bc15_testmultiplegenomes (TheMEMOLab/SalmonMicrobialGenomeAtlas_SMGA), a genome-scale metabolic model of an organism or community that the file does not name: 3 reactions and 2 genes.
The model file names no subsystems; reactions are grouped by the subsystem or pathway that their identifiers have in BiGG, VMH, KEGG or MetaCyc, so a group may be only a fragment of its pathway.

1. D Gluconate NADP plus 5 oxidoreductase, EC 1.1.1.69
   NADP+ + D-Gluconate <-> H+ + NADPH + 5-Dehydro-D-gluconate  (cytosol)
   Genes: Glutamicibacter_sp._S15_bc15__testmultiplegenomes.RAST.CDS.3738

2. L Idonate NAD oxidoreductase, EC 1.1.1.264, 1.1.1.366
   NAD+ + L-Idonate <-> H+ + NADH + 5-Dehydro-D-gluconate  (cytosol)
   Genes: Glutamicibacter_sp._S15_bc15__testmultiplegenomes.RAST.CDS.3737

3. L idonate NADP oxidoreductase, EC 1.1.1.128, 1.1.1.264
   NADP+ + L-Idonate <-> H+ + NADPH + 5-Dehydro-D-gluconate  (cytosol)
   Genes: Glutamicibacter_sp._S15_bc15__testmultiplegenomes.RAST.CDS.3737

Subsystem: L-idonate degradation